Pathway: Biosynthesis of secondary metabolites - Cyanobacterium stanieri (part 1 of 2)
KEGG pathway csn01110
Organism: Cyanobacterium stanieri (Prokaryotes > Bacteria > Cyanobacteriota > Cyanobacterium)
Genes are placed on KEGG's reference pathway by orthology. The organism may not use every step.
Class: Pathway map

[Lycopene biosynthesis, geranylgeranyl-PP => lycopene (module M00097, complete in this genome)]
Step 1: Geranylgeranyl diphosphate <=> Prephytoene diphosphate. 2 Geranylgeranyl diphosphate <=> Diphosphate + Prephytoene diphosphate (R02065, EC 2.5.1.32). Catalysed by 15-cis-phytoene synthase: Cyast_1864.
Step 2: Prephytoene diphosphate <=> 15-cis-Phytoene. Prephytoene diphosphate <=> Diphosphate + 15-cis-Phytoene (R04218, EC 2.5.1.32). Catalysed by 15-cis-phytoene synthase: Cyast_1864.
Step 3: 15-cis-Phytoene <=> 15,9'-dicis-Phytofluene. 15-cis-Phytoene + Plastoquinone <=> 15,9'-dicis-Phytofluene + Plastoquinol (R09653, EC 1.3.5.5). Catalysed by 15-cis-phytoene desaturase: Cyast_1865.
Step 4: 15,9'-dicis-Phytofluene <=> 9,15,9'-tricis-zeta-Carotene. 15,9'-dicis-Phytofluene + Plastoquinone <=> 9,15,9'-tricis-zeta-Carotene + Plastoquinol (R09654, EC 1.3.5.5). Catalysed by 15-cis-phytoene desaturase: Cyast_1865.
Step 5: 9,15,9'-tricis-zeta-Carotene <=> 9,9'-dicis-zeta-Carotene (R09655, EC 5.2.1.12). Catalysed by zeta-carotene isomerase: Cyast_1185.
Step 6: 9,9'-dicis-zeta-Carotene <=> 7,9,9'-tricis-Neurosporene. 9,9'-dicis-zeta-Carotene + Quinone <=> 7,9,9'-tricis-Neurosporene + Hydroquinone (R09656, EC 1.3.5.6). Catalysed by zeta-carotene desaturase: Cyast_1610.
Step 7: 7,9,9'-tricis-Neurosporene <=> 7,9,7',9'-tetracis-Lycopene. 7,9,9'-tricis-Neurosporene + Quinone <=> 7,9,7',9'-tetracis-Lycopene + Hydroquinone (R09658, EC 1.3.5.6). Catalysed by zeta-carotene desaturase: Cyast_1610.
Step 8: 7,9,7',9'-tetracis-Lycopene <=> Lycopene (R07512, EC 5.2.1.13). Catalysed by prolycopene isomerase: Cyast_0607.
Step 9: From the product of step 2: 15-cis-Phytoene <=> all-trans-Phytofluene. Reaction R09692. No gene is listed for this step.
Step 10: all-trans-Phytofluene <=> all-trans-zeta-Carotene. all-trans-Phytofluene + Acceptor <=> all-trans-zeta-Carotene + Reduced acceptor (R04787, EC 1.3.5.5). Catalysed by 15-cis-phytoene desaturase: Cyast_1865.
Step 11: all-trans-zeta-Carotene <=> all-trans-Neurosporene. all-trans-zeta-Carotene + Reduced acceptor + Oxygen <=> all-trans-Neurosporene + 2 H2O + Acceptor (R04798, EC 1.3.5.6). Catalysed by zeta-carotene desaturase: Cyast_1610.
Step 12: all-trans-Neurosporene <=> Lycopene. all-trans-Neurosporene + Reduced acceptor + Oxygen <=> Lycopene + Acceptor + 2 H2O (R04800, EC 1.3.5.6). Catalysed by zeta-carotene desaturase: Cyast_1610.

[Valine/isoleucine biosynthesis, pyruvate => valine / 2-oxobutanoate => isoleucine (module M00019, complete in this genome)]
Step 1: Pyruvate <=> (S)-2-Acetolactate. (S)-2-Acetolactate + CO2 <=> 2 Pyruvate (R00226, EC 2.2.1.6). Catalysed by acetolactate synthase I/II/III large subunit: Cyast_1132, Cyast_1765; acetolactate synthase I/III small subunit: Cyast_2526.
Step 2: (S)-2-Acetolactate <=> 3-Hydroxy-3-methyl-2-oxobutanoic acid (R05071, EC 1.1.1.86). Catalysed by ketol-acid reductoisomerase: Cyast_1857.
Step 3: 3-Hydroxy-3-methyl-2-oxobutanoic acid <=> (R)-2,3-Dihydroxy-3-methylbutanoate. (R)-2,3-Dihydroxy-3-methylbutanoate + NADP+ <=> 3-Hydroxy-3-methyl-2-oxobutanoic acid + NADPH + H+ (R04440, EC 1.1.1.86). Catalysed by ketol-acid reductoisomerase: Cyast_1857.
- Alternative to steps 2-3: (S)-2-Acetolactate => (R)-2,3-Dihydroxy-3-methylbutanoate. (R)-2,3-Dihydroxy-3-methylbutanoate + NADP+ <=> (S)-2-Acetolactate + NADPH + H+ (R04439, EC 1.1.1.86). Catalysed by ketol-acid reductoisomerase: Cyast_1857.
Step 4: (R)-2,3-Dihydroxy-3-methylbutanoate <=> 3-Methyl-2-oxobutanoic acid. (R)-2,3-Dihydroxy-3-methylbutanoate <=> 3-Methyl-2-oxobutanoic acid + H2O (R04441, EC 4.2.1.9). Catalysed by dihydroxy-acid dehydratase: Cyast_0275.
Step 5: 3-Methyl-2-oxobutanoic acid <=> L-Valine. L-Valine + 2-Oxoglutarate <=> 3-Methyl-2-oxobutanoic acid + L-Glutamate (R01214, EC 2.6.1.42). Catalysed by branched-chain amino acid aminotransferase: Cyast_1614.
Step 6: New starting compound: 2-Oxobutanoate <=> (S)-2-Aceto-2-hydroxybutanoate. Pyruvate + 2-Oxobutanoate <=> (S)-2-Aceto-2-hydroxybutanoate + CO2 (R08648, EC 2.2.1.6). Catalysed by acetolactate synthase I/II/III large subunit: Cyast_1132, Cyast_1765; acetolactate synthase I/III small subunit: Cyast_2526.
Step 7: (S)-2-Aceto-2-hydroxybutanoate <=> (R)-3-Hydroxy-3-methyl-2-oxopentanoate (R05069, EC 1.1.1.86). Catalysed by ketol-acid reductoisomerase: Cyast_1857.
Step 8: (R)-3-Hydroxy-3-methyl-2-oxopentanoate <=> (R)-2,3-Dihydroxy-3-methylpentanoate. (R)-2,3-Dihydroxy-3-methylpentanoate + NADP+ <=> (R)-3-Hydroxy-3-methyl-2-oxopentanoate + NADPH + H+ (R05068, EC 1.1.1.86). Catalysed by ketol-acid reductoisomerase: Cyast_1857.
Step 9: (R)-2,3-Dihydroxy-3-methylpentanoate <=> (S)-3-Methyl-2-oxopentanoic acid. (R)-2,3-Dihydroxy-3-methylpentanoate <=> (S)-3-Methyl-2-oxopentanoic acid + H2O (R05070, EC 4.2.1.9). Catalysed by dihydroxy-acid dehydratase: Cyast_0275.
Step 10: (S)-3-Methyl-2-oxopentanoic acid <=> L-Isoleucine. L-Isoleucine + 2-Oxoglutarate <=> (S)-3-Methyl-2-oxopentanoic acid + L-Glutamate (R02199, EC 2.6.1.42). Catalysed by branched-chain amino acid aminotransferase: Cyast_1614.

[Heme biosynthesis, plants and bacteria, glutamate => heme (module M00121, complete in this genome)]
Step 1: L-Glutamate <=> L-Glutamyl-tRNA(Glu). tRNA(Glu) + L-Glutamate + ATP <=> L-Glutamyl-tRNA(Glu) + Diphosphate + AMP (R05578, EC 6.1.1.17). Catalysed by glutamyl-tRNA synthetase: Cyast_2284.
Step 2: L-Glutamyl-tRNA(Glu) <=> (S)-4-Amino-5-oxopentanoate. L-Glutamyl-tRNA(Glu) + NADPH + H+ <=> (S)-4-Amino-5-oxopentanoate + tRNA(Glu) + NADP+ (R04109, EC 1.2.1.70). Catalysed by glutamyl-tRNA reductase: Cyast_1204.
Step 3: (S)-4-Amino-5-oxopentanoate <=> 5-Aminolevulinate. 5-Aminolevulinate <=> (S)-4-Amino-5-oxopentanoate (R02272, EC 5.4.3.8). Catalysed by glutamate-1-semialdehyde 2,1-aminomutase: Cyast_0066.
Step 4: 5-Aminolevulinate <=> Porphobilinogen. 2 5-Aminolevulinate <=> Porphobilinogen + 2 H2O (R00036, EC 4.2.1.24). Catalysed by porphobilinogen synthase: Cyast_1560.
Step 5: Porphobilinogen <=> Hydroxymethylbilane. 4 Porphobilinogen + H2O <=> Hydroxymethylbilane + 4 Ammonia (R00084, EC 2.5.1.61). Catalysed by hydroxymethylbilane synthase: Cyast_1036.
Step 6: Hydroxymethylbilane <=> Uroporphyrinogen III. Hydroxymethylbilane <=> Uroporphyrinogen III + H2O (R03165, EC 4.2.1.75). Catalysed by uroporphyrinogen-III synthase: Cyast_2150.
Step 7: Uroporphyrinogen III <=> Coproporphyrinogen III. Uroporphyrinogen III <=> Coproporphyrinogen III + 4 CO2 (R03197, EC 4.1.1.37). Catalysed by uroporphyrinogen decarboxylase: Cyast_2146.
Step 8: Coproporphyrinogen III <=> Protoporphyrinogen IX. Coproporphyrinogen III + Oxygen <=> Protoporphyrinogen IX + 2 CO2 + 2 H2O (R03220, EC 1.3.3.3). Catalysed by coproporphyrinogen III oxidase: Cyast_0685, Cyast_2868.
Step 9: Protoporphyrinogen IX => Protoporphyrin. Protoporphyrinogen IX + 3 Acceptor <=> Protoporphyrin + 3 Reduced acceptor (R12605, EC 1.3.99.-). Catalysed by protoporphyrinogen IX oxidase: Cyast_1398.
Step 10: Protoporphyrin <=> Heme. Protoporphyrin + Fe2+ <=> Heme + 2 H+ (R00310, EC 4.98.1.1). Catalysed by protoporphyrin/coproporphyrin ferrochelatase: Cyast_0236, Cyast_2576.

[C5 isoprenoid biosynthesis, non-mevalonate pathway (module M00096, complete in this genome)]
Step 1: D-Glyceraldehyde 3-phosphate + Pyruvate <=> 1-Deoxy-D-xylulose 5-phosphate. Pyruvate + D-Glyceraldehyde 3-phosphate <=> 1-Deoxy-D-xylulose 5-phosphate + CO2 (R05636, EC 2.2.1.7). Catalysed by 1-deoxy-D-xylulose-5-phosphate synthase: Cyast_1509.
Step 2: 1-Deoxy-D-xylulose 5-phosphate <=> 2-C-Methyl-D-erythritol 4-phosphate. 2-C-Methyl-D-erythritol 4-phosphate + NADP+ <=> 1-Deoxy-D-xylulose 5-phosphate + NADPH + H+ (R05688, EC 1.1.1.267). Catalysed by 1-deoxy-D-xylulose-5-phosphate reductoisomerase: Cyast_2118.
Step 3: 2-C-Methyl-D-erythritol 4-phosphate <=> 4-(Cytidine 5'-diphospho)-2-C-methyl-D-erythritol. 2-C-Methyl-D-erythritol 4-phosphate + CTP <=> 4-(Cytidine 5'-diphospho)-2-C-methyl-D-erythritol + Diphosphate (R05633, EC 2.7.7.60). Catalysed by 2-C-methyl-D-erythritol 4-phosphate cytidylyltransferase: Cyast_2665.
Step 4: 4-(Cytidine 5'-diphospho)-2-C-methyl-D-erythritol <=> 2-Phospho-4-(cytidine 5'-diphospho)-2-C-methyl-D-erythritol. 4-(Cytidine 5'-diphospho)-2-C-methyl-D-erythritol + ATP <=> 2-Phospho-4-(cytidine 5'-diphospho)-2-C-methyl-D-erythritol + ADP (R05634, EC 2.7.1.148). Catalysed by 4-diphosphocytidyl-2-C-methyl-D-erythritol kinase: Cyast_0177.
Step 5: 2-Phospho-4-(cytidine 5'-diphospho)-2-C-methyl-D-erythritol <=> 2-C-Methyl-D-erythritol 2,4-cyclodiphosphate. 2-Phospho-4-(cytidine 5'-diphospho)-2-C-methyl-D-erythritol <=> 2-C-Methyl-D-erythritol 2,4-cyclodiphosphate + CMP (R05637, EC 4.6.1.12). Catalysed by 2-C-methyl-D-erythritol 2,4-cyclodiphosphate synthase: Cyast_0258.
Step 6: 2-C-Methyl-D-erythritol 2,4-cyclodiphosphate <=> 1-Hydroxy-2-methyl-2-butenyl 4-diphosphate. 2-C-Methyl-D-erythritol 2,4-cyclodiphosphate + 2 Reduced ferredoxin <=> 1-Hydroxy-2-methyl-2-butenyl 4-diphosphate + H2O + 2 Oxidized ferredoxin (R08689, EC 1.17.7.1). Catalysed by (E)-4-hydroxy-3-methylbut-2-enyl-diphosphate synthase: Cyast_1551. Alternatively: 1-Hydroxy-2-methyl-2-butenyl 4-diphosphate + H2O + Oxidized flavodoxin <=> 2-C-Methyl-D-erythritol 2,4-cyclodiphosphate + Reduced flavodoxin (R10859, EC 1.17.7.3). Catalysed by (E)-4-hydroxy-3-methylbut-2-enyl-diphosphate synthase: Cyast_1551.
Step 7: 1-Hydroxy-2-methyl-2-butenyl 4-diphosphate <=> Isopentenyl diphosphate. 1-Hydroxy-2-methyl-2-butenyl 4-diphosphate + 2 Reduced ferredoxin + 2 H+ <=> Isopentenyl diphosphate + 2 Oxidized ferredoxin + H2O (R05884, EC 1.17.7.4). Catalysed by 4-hydroxy-3-methylbut-2-en-1-yl diphosphate reductase: Cyast_2221.
Step 8: Isopentenyl diphosphate <=> Dimethylallyl diphosphate (R01123, EC 5.3.3.2). Catalysed by isopentenyl-diphosphate Delta-isomerase: Cyast_0615.

[Lysine biosynthesis, DAP aminotransferase pathway, aspartate => lysine (module M00527, complete in this genome)]
Step 1: L-Aspartate <=> 4-Phospho-L-aspartate. ATP + L-Aspartate <=> ADP + 4-Phospho-L-aspartate (R00480, EC 2.7.2.4). Catalysed by aspartate kinase: Cyast_2095.
Step 2: 4-Phospho-L-aspartate <=> L-Aspartate 4-semialdehyde. L-Aspartate 4-semialdehyde + Orthophosphate + NADP+ <=> 4-Phospho-L-aspartate + NADPH + H+ (R02291, EC 1.2.1.11). Catalysed by aspartate-semialdehyde dehydrogenase: Cyast_1473.
Step 3: L-Aspartate 4-semialdehyde <=> (2S,4S)-4-Hydroxy-2,3,4,5-tetrahydrodipicolinate. L-Aspartate 4-semialdehyde + Pyruvate <=> (2S,4S)-4-Hydroxy-2,3,4,5-tetrahydrodipicolinate + H2O (R10147, EC 4.3.3.7). Catalysed by 4-hydroxy-tetrahydrodipicolinate synthase: Cyast_1471.
Step 4: (2S,4S)-4-Hydroxy-2,3,4,5-tetrahydrodipicolinate <=> 2,3,4,5-Tetrahydrodipicolinate. 2,3,4,5-Tetrahydrodipicolinate + NAD+ + H2O <=> (2S,4S)-4-Hydroxy-2,3,4,5-tetrahydrodipicolinate + NADH + H+ (R04198, EC 1.17.1.8). Catalysed by 4-hydroxy-tetrahydrodipicolinate reductase: Cyast_1245. Alternatively: 2,3,4,5-Tetrahydrodipicolinate + NADP+ + H2O <=> (2S,4S)-4-Hydroxy-2,3,4,5-tetrahydrodipicolinate + NADPH + H+ (R04199, EC 1.17.1.8). Catalysed by 4-hydroxy-tetrahydrodipicolinate reductase: Cyast_1245.
Step 5: 2,3,4,5-Tetrahydrodipicolinate <=> LL-2,6-Diaminoheptanedioate. LL-2,6-Diaminoheptanedioate + 2-Oxoglutarate <=> 2,3,4,5-Tetrahydrodipicolinate + L-Glutamate + H2O (R07613, EC 2.6.1.83). Catalysed by LL-diaminopimelate aminotransferase: Cyast_0756, Cyast_2253.
Step 6: LL-2,6-Diaminoheptanedioate <=> meso-2,6-Diaminoheptanedioate (R02735, EC 5.1.1.7). Catalysed by diaminopimelate epimerase: Cyast_2802.
Step 7: meso-2,6-Diaminoheptanedioate <=> L-Lysine. meso-2,6-Diaminoheptanedioate <=> L-Lysine + CO2 (R00451, EC 4.1.1.20). Catalysed by diaminopimelate decarboxylase: Cyast_0526.

[Tryptophan biosynthesis, chorismate => tryptophan (module M00023, complete in this genome)]
Step 1: Chorismate <=> Anthranilate. Chorismate + Ammonia <=> Anthranilate + Pyruvate + H2O (R00985, EC 4.1.3.27). Catalysed by anthranilate synthase component I: Cyast_0404; anthranilate synthase component II: Cyast_0111. Alternatively: Chorismate + L-Glutamine <=> Anthranilate + Pyruvate + L-Glutamate (R00986, EC 4.1.3.27). Catalysed by anthranilate synthase component I: Cyast_0404; anthranilate synthase component II: Cyast_0111.
Step 2: Anthranilate <=> N-(5-Phospho-D-ribosyl)anthranilate. N-(5-Phospho-D-ribosyl)anthranilate + Diphosphate <=> Anthranilate + 5-Phospho-alpha-D-ribose 1-diphosphate (R01073, EC 2.4.2.18). Catalysed by anthranilate phosphoribosyltransferase: Cyast_0691.
Step 3: N-(5-Phospho-D-ribosyl)anthranilate <=> 1-(2-Carboxyphenylamino)-1-deoxy-D-ribulose 5-phosphate (R03509, EC 5.3.1.24). Catalysed by phosphoribosylanthranilate isomerase: Cyast_0098.
Step 4: 1-(2-Carboxyphenylamino)-1-deoxy-D-ribulose 5-phosphate <=> Indoleglycerol phosphate. 1-(2-Carboxyphenylamino)-1-deoxy-D-ribulose 5-phosphate <=> Indoleglycerol phosphate + CO2 + H2O (R03508, EC 4.1.1.48). Catalysed by indole-3-glycerol phosphate synthase: Cyast_0839.
Step 5: Indoleglycerol phosphate <=> L-Tryptophan. L-Serine + Indoleglycerol phosphate <=> L-Tryptophan + D-Glyceraldehyde 3-phosphate + H2O (R02722, EC 4.2.1.20). Catalysed by tryptophan synthase alpha chain: Cyast_0212; tryptophan synthase beta chain: Cyast_2783.

[Threonine biosynthesis, aspartate => homoserine => threonine (module M00018, complete in this genome)]
Step 1: L-Aspartate <=> 4-Phospho-L-aspartate. Reaction R00480 (Cyast_2095), as in step 1 of module M00527.
Step 2: 4-Phospho-L-aspartate <=> L-Aspartate 4-semialdehyde. Reaction R02291 (Cyast_1473), as in step 2 of module M00527.
Step 3: L-Aspartate 4-semialdehyde <=> L-Homoserine. L-Homoserine + NAD+ <=> L-Aspartate 4-semialdehyde + NADH + H+ (R01773, EC 1.1.1.3). Catalysed by homoserine dehydrogenase: Cyast_0701. Alternatively: L-Homoserine + NADP+ <=> L-Aspartate 4-semialdehyde + NADPH + H+ (R01775, EC 1.1.1.3). Catalysed by homoserine dehydrogenase: Cyast_0701.
Step 4: L-Homoserine <=> O-Phospho-L-homoserine. ATP + L-Homoserine <=> ADP + O-Phospho-L-homoserine (R01771, EC 2.7.1.39). Catalysed by homoserine kinase: Cyast_1361.
Step 5: O-Phospho-L-homoserine <=> L-Threonine. O-Phospho-L-homoserine + H2O <=> L-Threonine + Orthophosphate (R01466, EC 4.2.3.1). Catalysed by threonine synthase: Cyast_1722, Cyast_2483.

[Ornithine-ammonia cycle (module M00978, complete in this genome)]
Step 1: Ammonia <=> L-Glutamine. ATP + L-Glutamate + Ammonia <=> ADP + Orthophosphate + L-Glutamine (R00253, EC 6.3.1.2). Catalysed by glutamine synthetase: Cyast_1756, Cyast_2883.
Step 2: L-Glutamine <=> Carbamoyl phosphate. 2 ATP + L-Glutamine + HCO3- + H2O <=> 2 ADP + Orthophosphate + L-Glutamate + Carbamoyl phosphate (R00575, EC 6.3.5.5). Catalysed by carbamoyl-phosphate synthase large subunit: Cyast_0485; carbamoyl-phosphate synthase small subunit: Cyast_1587.
Step 3: Carbamoyl phosphate <=> L-Citrulline. Carbamoyl phosphate + L-Ornithine <=> Orthophosphate + L-Citrulline (R01398, EC 2.1.3.3). Catalysed by ornithine carbamoyltransferase: Cyast_2383.
Step 4: L-Citrulline <=> N-(L-Arginino)succinate. ATP + L-Citrulline + L-Aspartate <=> AMP + Diphosphate + N-(L-Arginino)succinate (R01954, EC 6.3.4.5). Catalysed by argininosuccinate synthase: Cyast_0077.
Step 5: N-(L-Arginino)succinate <=> L-Arginine. N-(L-Arginino)succinate <=> Fumarate + L-Arginine (R01086, EC 4.3.2.1). Catalysed by argininosuccinate lyase: Cyast_1433.
Step 6: L-Arginine <=> CO2 + Ammonia. L-Arginine + 2 H2O <=> L-Ornithine + CO2 + 2 Ammonia (R13308, EC 3.5.3.27). Catalysed by arginine dihydrolase / ornithine cyclodeaminase: Cyast_2086.

[Leucine biosynthesis, 2-oxoisovalerate => 2-oxoisocaproate (module M00432, complete in this genome)]
Step 1: 3-Methyl-2-oxobutanoic acid + Acetyl-CoA <=> alpha-Isopropylmalate. alpha-Isopropylmalate + CoA <=> Acetyl-CoA + 3-Methyl-2-oxobutanoic acid + H2O (R01213, EC 2.3.3.13). Catalysed by 2-isopropylmalate synthase: Cyast_0520, Cyast_2874.
Step 2: alpha-Isopropylmalate <=> (2R,3S)-3-Isopropylmalate. alpha-Isopropylmalate <=> 2-Isopropylmaleate + H2O (R03968, EC 4.2.1.33). Catalysed by 3-isopropylmalate/(R)-2-methylmalate dehydratase large subunit: Cyast_2476; 3-isopropylmalate/(R)-2-methylmalate dehydratase small subunit: Cyast_2275. Then: (2R,3S)-3-Isopropylmalate <=> 2-Isopropylmaleate + H2O (R04001, EC 4.2.1.33). Catalysed by 3-isopropylmalate/(R)-2-methylmalate dehydratase large subunit: Cyast_2476; 3-isopropylmalate/(R)-2-methylmalate dehydratase small subunit: Cyast_2275.
Step 3: (2R,3S)-3-Isopropylmalate => 4-Methyl-2-oxopentanoate. (2R,3S)-3-Isopropylmalate + NAD+ <=> (2S)-2-Isopropyl-3-oxosuccinate + NADH + H+ (R04426, EC 1.1.1.85). Catalysed by 3-isopropylmalate dehydrogenase: Cyast_1069. Then: 4-Methyl-2-oxopentanoate + CO2 <=> (2S)-2-Isopropyl-3-oxosuccinate (R01652). Non-enzymatic.

[dTDP-L-Rha biosynthesis, Glc-1P => dTDP-L-Rha (module M00793, complete in this genome)]
Step 1: D-Glucose 1-phosphate <=> dTDP-glucose. dTTP + D-Glucose 1-phosphate <=> Diphosphate + dTDP-glucose (R02328, EC 2.7.7.24). Catalysed by glucose-1-phosphate thymidylyltransferase: Cyast_2077.
Step 2: dTDP-glucose <=> dTDP-4-oxo-6-deoxy-D-glucose. dTDP-glucose <=> dTDP-4-oxo-6-deoxy-D-glucose + H2O (R06513, EC 4.2.1.46). Catalysed by dTDP-glucose 4,6-dehydratase: Cyast_2075.
Step 3: dTDP-4-oxo-6-deoxy-D-glucose <=> dTDP-4-dehydro-beta-L-rhamnose (R06514, EC 5.1.3.13). Catalysed by dTDP-4-dehydrorhamnose 3,5-epimerase/reductase: Cyast_2076.
Step 4: dTDP-4-dehydro-beta-L-rhamnose <=> dTDP-L-rhamnose. dTDP-L-rhamnose + NADP+ <=> dTDP-4-dehydro-beta-L-rhamnose + NADPH + H+ (R02777, EC 1.1.1.133). Catalysed by dTDP-4-dehydrorhamnose 3,5-epimerase/reductase: Cyast_2076.

[Zeaxanthin biosynthesis, lycopene => beta-carotene => zeaxanthin (module M01045, complete in this genome)]
Step 1: Lycopene <=> gamma-Carotene (R05341, EC 5.5.1.19). Catalysed by lycopene cyclase CruA: Cyast_1408; lycopene cyclase CruP: Cyast_2478.
Step 2: gamma-Carotene <=> beta-Carotene (R03824, EC 5.5.1.19). Catalysed by lycopene cyclase CruA: Cyast_1408; lycopene cyclase CruP: Cyast_2478.
Step 3: beta-Carotene <=> beta-Cryptoxanthin. beta-Carotene + 2 Reduced ferredoxin + H+ + Oxygen <=> beta-Cryptoxanthin + 2 Oxidized ferredoxin + H2O (R07558, EC 1.14.13.-). Catalysed by beta-carotene hydroxylase: Cyast_0790.
Step 4: beta-Cryptoxanthin <=> Zeaxanthin. beta-Cryptoxanthin + 2 Reduced ferredoxin + H+ + Oxygen <=> Zeaxanthin + 2 Oxidized ferredoxin + H2O (R07559, EC 1.14.13.-). Catalysed by beta-carotene hydroxylase: Cyast_0790.

[C10-C20 isoprenoid biosynthesis, bacteria (module M00364, complete in this genome)]
Step 1: Dimethylallyl diphosphate + Isopentenyl diphosphate <=> Geranyl diphosphate. Dimethylallyl diphosphate + Isopentenyl diphosphate <=> Diphosphate + Geranyl diphosphate (R01658, EC 2.5.1.1). Catalysed by geranylgeranyl diphosphate synthase, type II: Cyast_0776.
Step 2: Geranyl diphosphate + Isopentenyl diphosphate <=> trans,trans-Farnesyl diphosphate. Geranyl diphosphate + Isopentenyl diphosphate <=> Diphosphate + trans,trans-Farnesyl diphosphate (R02003, EC 2.5.1.10). Catalysed by geranylgeranyl diphosphate synthase, type II: Cyast_0776.
Step 3: trans,trans-Farnesyl diphosphate + Isopentenyl diphosphate <=> Geranylgeranyl diphosphate. trans,trans-Farnesyl diphosphate + Isopentenyl diphosphate <=> Diphosphate + Geranylgeranyl diphosphate (R02061, EC 2.5.1.29). Catalysed by geranylgeranyl diphosphate synthase, type II: Cyast_0776.

[Cysteine biosynthesis, serine => cysteine (module M00021, complete in this genome)]
Step 1: L-Serine <=> O-Acetyl-L-serine. L-Serine + Acetyl-CoA <=> O-Acetyl-L-serine + CoA (R00586, EC 2.3.1.30). Catalysed by serine O-acetyltransferase: Cyast_2321, Cyast_2739.
Step 2: O-Acetyl-L-serine + Hydrogen sulfide <=> L-Cysteine. O-Acetyl-L-serine + Hydrogen sulfide <=> L-Cysteine + Acetate (R00897, EC 2.5.1.47). Catalysed by cysteine synthase: Cyast_0143, Cyast_1669.

[Histidine biosynthesis, PRPP => histidine (module M00026, partly present)]
Step 1: 5-Phospho-alpha-D-ribose 1-diphosphate <=> 1-(5-Phospho-D-ribosyl)-ATP. 1-(5-Phospho-D-ribosyl)-ATP + Diphosphate <=> ATP + 5-Phospho-alpha-D-ribose 1-diphosphate (R01071, EC 2.4.2.17). Catalysed by ATP phosphoribosyltransferase: Cyast_0332; ATP phosphoribosyltransferase regulatory subunit: Cyast_1122.
Step 2: 1-(5-Phospho-D-ribosyl)-ATP <=> Phosphoribosyl-AMP. 1-(5-Phospho-D-ribosyl)-ATP + H2O <=> Phosphoribosyl-AMP + Diphosphate (R04035, EC 3.6.1.31). Catalysed by phosphoribosyl-AMP cyclohydrolase / phosphoribosyl-ATP pyrophosphohydrolase: Cyast_0423.
Step 3: Phosphoribosyl-AMP <=> 5-(5-Phospho-D-ribosylaminoformimino)-1-(5-phosphoribosyl)-imidazole-4-carboxamide. Phosphoribosyl-AMP + H2O <=> 5-(5-Phospho-D-ribosylaminoformimino)-1-(5-phosphoribosyl)-imidazole-4-carboxamide (R04037, EC 3.5.4.19). Catalysed by phosphoribosyl-AMP cyclohydrolase / phosphoribosyl-ATP pyrophosphohydrolase: Cyast_0423.
Step 4: 5-(5-Phospho-D-ribosylaminoformimino)-1-(5-phosphoribosyl)-imidazole-4-carboxamide <=> N-(5'-Phospho-D-1'-ribulosylformimino)-5-amino-1-(5''-phospho-D-ribosyl)-4-imidazolecarboxamide (R04640, EC 5.3.1.16). Catalysed by phosphoribosylformimino-5-aminoimidazole carboxamide ribotide isomerase: Cyast_0035.
Step 5: N-(5'-Phospho-D-1'-ribulosylformimino)-5-amino-1-(5''-phospho-D-ribosyl)-4-imidazolecarboxamide <=> D-erythro-1-(Imidazol-4-yl)glycerol 3-phosphate. N-(5'-Phospho-D-1'-ribulosylformimino)-5-amino-1-(5''-phospho-D-ribosyl)-4-imidazolecarboxamide + L-Glutamine <=> D-erythro-1-(Imidazol-4-yl)glycerol 3-phosphate + 1-(5'-Phosphoribosyl)-5-amino-4-imidazolecarboxamide + L-Glutamate (R04558, EC 4.3.2.10). Catalysed by imidazole glycerol-phosphate synthase subunit HisF: Cyast_1327; imidazole glycerol-phosphate synthase subunit HisH: Cyast_1113.
Step 6: D-erythro-1-(Imidazol-4-yl)glycerol 3-phosphate <=> 3-(Imidazol-4-yl)-2-oxopropyl phosphate. D-erythro-1-(Imidazol-4-yl)glycerol 3-phosphate <=> 3-(Imidazol-4-yl)-2-oxopropyl phosphate + H2O (R03457, EC 4.2.1.19). Catalysed by imidazoleglycerol-phosphate dehydratase: Cyast_1726.
Step 7: 3-(Imidazol-4-yl)-2-oxopropyl phosphate <=> L-Histidinol phosphate. L-Histidinol phosphate + 2-Oxoglutarate <=> 3-(Imidazol-4-yl)-2-oxopropyl phosphate + L-Glutamate (R03243, EC 2.6.1.9). Catalysed by histidinol-phosphate aminotransferase: Cyast_0382.
Step 8: L-Histidinol phosphate <=> L-Histidinol. Reaction R03013. No gene is listed for this step.
Step 9: L-Histidinol <=> L-Histidinal. L-Histidinol + NAD+ <=> L-Histidinal + NADH + H+ (R03012, EC 1.1.1.23). Catalysed by histidinol dehydrogenase: Cyast_1735.
Step 10: L-Histidinal <=> L-Histidine. L-Histidinal + H2O + NAD+ <=> L-Histidine + NADH + H+ (R01163, EC 1.1.1.23). Catalysed by histidinol dehydrogenase: Cyast_1735.

[Phylloquinone biosynthesis, chorismate (+ phytyl-PP) => phylloquinol (module M00932, partly present)]
Step 1: Chorismate <=> Isochorismate (R01717, EC 5.4.4.2). Catalysed by menaquinone-specific isochorismate synthase: Cyast_2264.
Step 2: Isochorismate <=> 2-Succinyl-5-enolpyruvyl-6-hydroxy-3-cyclohexene-1-carboxylate. Isochorismate + 2-Oxoglutarate <=> 2-Succinyl-5-enolpyruvyl-6-hydroxy-3-cyclohexene-1-carboxylate + CO2 (R08165, EC 2.2.1.9). Catalysed by 2-succinyl-5-enolpyruvyl-6-hydroxy-3-cyclohexene-1-carboxylate synthase: Cyast_1909.
Step 3: 2-Succinyl-5-enolpyruvyl-6-hydroxy-3-cyclohexene-1-carboxylate <=> (1R,6R)-6-Hydroxy-2-succinylcyclohexa-2,4-diene-1-carboxylate. Reaction R08166. No gene is listed for this step.
Step 4: (1R,6R)-6-Hydroxy-2-succinylcyclohexa-2,4-diene-1-carboxylate <=> 2-Succinylbenzoate. 2-Succinylbenzoate + H2O <=> (1R,6R)-6-Hydroxy-2-succinylcyclohexa-2,4-diene-1-carboxylate (R04031, EC 4.2.1.113). Catalysed by o-succinylbenzoate synthase: Cyast_1061.
Step 5: 2-Succinylbenzoate <=> 2-Succinylbenzoyl-CoA. ATP + 2-Succinylbenzoate + CoA <=> AMP + Diphosphate + 2-Succinylbenzoyl-CoA (R04030, EC 6.2.1.26). Catalysed by o-succinylbenzoate---CoA ligase: Cyast_2102.
Step 6: 2-Succinylbenzoyl-CoA <=> 1,4-Dihydroxy-2-naphthoyl-CoA. 2-Succinylbenzoyl-CoA <=> 1,4-Dihydroxy-2-naphthoyl-CoA + H2O (R07263, EC 4.1.3.36). Catalysed by naphthoate synthase: Cyast_1354.
Step 7: 1,4-Dihydroxy-2-naphthoyl-CoA <=> 1,4-Dihydroxy-2-naphthoate. 1,4-Dihydroxy-2-naphthoyl-CoA + H2O <=> 1,4-Dihydroxy-2-naphthoate + CoA (R07262, EC 3.1.2.28). Catalysed by 1,4-dihydroxy-2-naphthoyl-CoA hydrolase: Cyast_1010.
Step 8: 1,4-Dihydroxy-2-naphthoate => 2-Carboxy-1,4-naphthoquinone. Reaction R12254. No gene is listed for this step.
Step 9: 2-Carboxy-1,4-naphthoquinone + Phytyl diphosphate <=> 2-Phytyl-1,4-naphthoquinone. Phytyl diphosphate + 2-Carboxy-1,4-naphthoquinone <=> 2-Phytyl-1,4-naphthoquinone + Diphosphate + CO2 (R12255, EC 2.5.1.130). Catalysed by 2-carboxy-1,4-naphthoquinone phytyltransferase: Cyast_2263.
Step 10: 2-Phytyl-1,4-naphthoquinone <=> Demethylphylloquinol. 2-Phytyl-1,4-naphthoquinone + NADPH + H+ <=> Demethylphylloquinol + NADP+ (R11061, EC 1.6.5.12). Catalysed by demethylphylloquinone reductase: Cyast_0025.
Step 11: Demethylphylloquinol <=> Phylloquinol. Demethylphylloquinol + S-Adenosyl-L-methionine <=> Phylloquinol + S-Adenosyl-L-homocysteine (R04994, EC 2.1.1.329). Catalysed by demethylphylloquinol methyltransferase: Cyast_2552.

[Riboflavin biosynthesis, plants and bacteria, GTP => riboflavin/FMN/FAD (module M00125, partly present)]
Step 1: GTP <=> 2,5-Diamino-6-(5-phospho-D-ribosylamino)pyrimidin-4(3H)-one. GTP + 4 H2O <=> Formate + 2,5-Diamino-6-(5-phospho-D-ribosylamino)pyrimidin-4(3H)-one + 2 Orthophosphate (R00425, EC 3.5.4.25). Catalysed by 3,4-dihydroxy 2-butanone 4-phosphate synthase / GTP cyclohydrolase II: Cyast_1415.
Step 2: 2,5-Diamino-6-(5-phospho-D-ribosylamino)pyrimidin-4(3H)-one <=> 5-Amino-6-(5'-phosphoribosylamino)uracil. 2,5-Diamino-6-(5-phospho-D-ribosylamino)pyrimidin-4(3H)-one + H2O <=> 5-Amino-6-(5'-phosphoribosylamino)uracil + Ammonia (R03459, EC 3.5.4.26). Catalysed by diaminohydroxyphosphoribosylaminopyrimidine deaminase / 5-amino-6-(5-phosphoribosylamino)uracil reductase: Cyast_0214.
Step 3: 5-Amino-6-(5'-phosphoribosylamino)uracil <=> 5-Amino-6-(5'-phospho-D-ribitylamino)uracil. 5-Amino-6-(5'-phospho-D-ribitylamino)uracil + NADP+ <=> 5-Amino-6-(5'-phosphoribosylamino)uracil + NADPH + H+ (R03458, EC 1.1.1.193). Catalysed by diaminohydroxyphosphoribosylaminopyrimidine deaminase / 5-amino-6-(5-phosphoribosylamino)uracil reductase: Cyast_0214.
Step 4: 5-Amino-6-(5'-phospho-D-ribitylamino)uracil <=> 5-Amino-6-(1-D-ribitylamino)uracil. Reaction R07280. No gene is listed for this step.
Step 5: New starting compound: D-Ribulose 5-phosphate <=> L-3,4-Dihydroxybutan-2-one 4-phosphate. D-Ribulose 5-phosphate <=> L-3,4-Dihydroxybutan-2-one 4-phosphate + Formate (R07281, EC 4.1.99.12). Catalysed by 3,4-dihydroxy 2-butanone 4-phosphate synthase / GTP cyclohydrolase II: Cyast_1415.
Step 6: 5-Amino-6-(1-D-ribitylamino)uracil + L-3,4-Dihydroxybutan-2-one 4-phosphate <=> 6,7-Dimethyl-8-(D-ribityl)lumazine. 5-Amino-6-(1-D-ribitylamino)uracil + L-3,4-Dihydroxybutan-2-one 4-phosphate <=> 6,7-Dimethyl-8-(D-ribityl)lumazine + 2 H2O + Orthophosphate (R04457, EC 2.5.1.78). Catalysed by 6,7-dimethyl-8-ribityllumazine synthase: Cyast_2257.
Step 7: 6,7-Dimethyl-8-(D-ribityl)lumazine <=> Riboflavin. 2 6,7-Dimethyl-8-(D-ribityl)lumazine <=> Riboflavin + 5-Amino-6-(1-D-ribitylamino)uracil (R00066, EC 2.5.1.9). Catalysed by riboflavin synthase: Cyast_0049.
Step 8: Riboflavin <=> FMN. ATP + Riboflavin <=> ADP + FMN (R00549, EC 2.7.1.26). Catalysed by riboflavin kinase / FMN adenylyltransferase: Cyast_0966.
Step 9: FMN <=> FAD. ATP + FMN <=> Diphosphate + FAD (R00161, EC 2.7.7.2). Catalysed by riboflavin kinase / FMN adenylyltransferase: Cyast_0966.

[Shikimate pathway, phosphoenolpyruvate + erythrose-4P => chorismate (module M00022, partly present)]
Step 1: Phosphoenolpyruvate + D-Erythrose 4-phosphate <=> 2-Dehydro-3-deoxy-D-arabino-heptonate 7-phosphate. Phosphoenolpyruvate + D-Erythrose 4-phosphate + H2O <=> 2-Dehydro-3-deoxy-D-arabino-heptonate 7-phosphate + Orthophosphate (R01826, EC 2.5.1.54). Catalysed by 3-deoxy-7-phosphoheptulonate synthase: Cyast_0871.
Step 2: 2-Dehydro-3-deoxy-D-arabino-heptonate 7-phosphate <=> 3-Dehydroquinate. 2-Dehydro-3-deoxy-D-arabino-heptonate 7-phosphate <=> 3-Dehydroquinate + Orthophosphate (R03083, EC 4.2.3.4). Catalysed by 3-dehydroquinate synthase: Cyast_1554.
Step 3: 3-Dehydroquinate <=> 3-Dehydroshikimate. 3-Dehydroquinate <=> 3-Dehydroshikimate + H2O (R03084, EC 4.2.1.10). Catalysed by 3-dehydroquinate dehydratase II: Cyast_0133.
Step 4: 3-Dehydroshikimate <=> Shikimate. Reaction R02413. No gene is listed for this step.
Step 5: Shikimate <=> Shikimate 3-phosphate. ATP + Shikimate <=> ADP + Shikimate 3-phosphate (R02412, EC 2.7.1.71). Catalysed by shikimate kinase: Cyast_1341.
Step 6: Shikimate 3-phosphate <=> 5-O-(1-Carboxyvinyl)-3-phosphoshikimate. Phosphoenolpyruvate + Shikimate 3-phosphate <=> Orthophosphate + 5-O-(1-Carboxyvinyl)-3-phosphoshikimate (R03460, EC 2.5.1.19). Catalysed by 3-phosphoshikimate 1-carboxyvinyltransferase: Cyast_1844.
Step 7: 5-O-(1-Carboxyvinyl)-3-phosphoshikimate <=> Chorismate. 5-O-(1-Carboxyvinyl)-3-phosphoshikimate <=> Chorismate + Orthophosphate (R01714, EC 4.2.3.5). Catalysed by chorismate synthase: Cyast_1657.

[Glyoxylate cycle (module M00012, partly present)]
Step 1: Acetyl-CoA + Oxaloacetate <=> Citrate. Citrate + CoA <=> Acetyl-CoA + H2O + Oxaloacetate (R00351, EC 2.3.3.1). Catalysed by citrate synthase: Cyast_0480.
Step 2: Citrate <=> cis-Aconitate. Citrate <=> cis-Aconitate + H2O (R01325, EC 4.2.1.3). Catalysed by aconitate hydratase 2 / 2-methylisocitrate dehydratase: Cyast_0995.
Step 3: cis-Aconitate <=> Isocitrate. Isocitrate <=> cis-Aconitate + H2O (R01900, EC 4.2.1.3). Catalysed by aconitate hydratase 2 / 2-methylisocitrate dehydratase: Cyast_0995.
Step 4: Isocitrate <=> Glyoxylate. Reaction R00479. No gene is listed for this step.
Step 5: Acetyl-CoA + Glyoxylate => (S)-Malate. Reaction R00472 or R00473 then R10612. No gene is listed for this step.
Step 6: (S)-Malate <=> Oxaloacetate. (S)-Malate + NAD+ <=> Oxaloacetate + NADH + H+ (R00342, EC 1.1.1.37). Catalysed by malate dehydrogenase: Cyast_0397.

[Pantothenate biosynthesis, valine/L-aspartate => pantothenate (module M00119, partly present)]
Step 1: L-Valine <=> 3-Methyl-2-oxobutanoic acid. Reaction R01214 (Cyast_1614), as in step 5 of module M00019.
Step 2: 3-Methyl-2-oxobutanoic acid <=> 2-Dehydropantoate. 5,10-Methylenetetrahydrofolate + 3-Methyl-2-oxobutanoic acid + H2O <=> Tetrahydrofolate + 2-Dehydropantoate (R01226, EC 2.1.2.11). Catalysed by 3-methyl-2-oxobutanoate hydroxymethyltransferase: Cyast_2444.
Step 3: 2-Dehydropantoate <=> (R)-Pantoate. Reaction R02472. No gene is listed for this step.
Step 4: New starting compound: L-Aspartate <=> beta-Alanine. L-Aspartate <=> beta-Alanine + CO2 (R00489, EC 4.1.1.11). Catalysed by aspartate 1-decarboxylase: Cyast_2879.
Step 5: (R)-Pantoate + beta-Alanine <=> Pantothenate. ATP + (R)-Pantoate + beta-Alanine <=> AMP + Diphosphate + Pantothenate (R02473, EC 6.3.2.1). Catalysed by pantoate ligase / CMP/dCMP kinase: Cyast_1414.

[Trehalose biosynthesis, D-glucose-1P => trehalose (module M00565, partly present)]
Step 1: D-Glucose 1-phosphate <=> ADP-glucose. ATP + D-Glucose 1-phosphate <=> Diphosphate + ADP-glucose (R00948, EC 2.7.7.27). Catalysed by glucose-1-phosphate adenylyltransferase: Cyast_0104.
Step 2: ADP-glucose <=> Amylose. ADP-glucose + Amylose <=> ADP + Amylose (R02421, EC 2.4.1.21). Catalysed by starch synthase: Cyast_0208, Cyast_2401.
Step 3: Amylose <=> Starch (R02110, EC 2.4.1.18). Catalysed by 1,4-alpha-glucan branching enzyme: Cyast_0985; 1,4-alpha-glucan branching enzyme: Cyast_1163.
Step 4: Starch <=> Maltodextrin. Starch + n H2O <=> (n+1) Maltodextrin (R11261, EC 3.2.1.68). Catalysed by isoamylase: Cyast_1775.
Step 5: Maltodextrin <=> 1-alpha-D-[(1->4)-alpha-D-Glucosyl](n-1)-alpha-D-glucopyranoside. Reaction R01824. No gene is listed for this step.
Step 6: 1-alpha-D-[(1->4)-alpha-D-Glucosyl](n-1)-alpha-D-glucopyranoside <=> alpha,alpha-Trehalose. Reaction R11256. No gene is listed for this step.

[Phenylalanine biosynthesis, chorismate => phenylpyruvate => phenylalanine (module M00024, partly present)]
Step 1: Chorismate <=> Prephenate (R01715, EC 5.4.99.5). Catalysed by chorismate mutase: Cyast_1468.
Step 2: Prephenate <=> Phenylpyruvate. Prephenate <=> Phenylpyruvate + H2O + CO2 (R01373, EC 4.2.1.51). Catalysed by prephenate dehydratase: Cyast_2123.
Step 3: Phenylpyruvate <=> L-Phenylalanine. L-Phenylalanine + 2-Oxoglutarate <=> Phenylpyruvate + L-Glutamate (R00694, EC 2.6.1.1, 2.6.1.9). Catalysed by aspartate aminotransferase: Cyast_2053; histidinol-phosphate aminotransferase: Cyast_0382.

[Further reactions]
- 2-Methyl-6-phytylquinol <=> 2,3-Dimethyl-5-phytylquinol. 2-Methyl-6-phytylquinol + S-Adenosyl-L-methionine <=> 2,3-Dimethyl-5-phytylquinol + S-Adenosyl-L-homocysteine (R07501, EC 2.1.1.295). Catalysed by MPBQ/MSBQ methyltransferase: Cyast_0466.
- 6-Geranylgeranyl-2-methylbenzene-1,4-diol <=> 6-Geranylgeranyl-2,3-dimethylbenzene-1,4-diol. S-Adenosyl-L-methionine + 6-Geranylgeranyl-2-methylbenzene-1,4-diol <=> S-Adenosyl-L-homocysteine + 6-Geranylgeranyl-2,3-dimethylbenzene-1,4-diol (R10710, EC 2.1.1.295). Catalysed by MPBQ/MSBQ methyltransferase: Cyast_0466.
- (5S,6S)-6-Amino-5-hydroxycyclohexa-1,3-diene-1-carboxylate <=> (1R,6S)-6-Amino-5-oxocyclohex-2-ene-1-carboxylate (R09707, EC 5.3.3.17). Catalysed by trans-2,3-dihydro-3-hydroxyanthranilate isomerase: Cyast_1801.
- D-Ribulose 1,5-bisphosphate <=> 2-Phosphoglycolate + 3-Phospho-D-glycerate. D-Ribulose 1,5-bisphosphate + Oxygen <=> 3-Phospho-D-glycerate + 2-Phosphoglycolate (R03140, EC 4.1.1.39). Catalysed by ribulose-bisphosphate carboxylase large chain: Cyast_0117; ribulose-bisphosphate carboxylase small chain: Cyast_0119.
- 2-Phosphoglycolate <=> Glycolate. 2-Phosphoglycolate + H2O <=> Glycolate + Orthophosphate (R01334, EC 3.1.3.18). Catalysed by phosphoglycolate phosphatase: Cyast_0393, Cyast_2780.
- Glycolate + Oxygen <=> Glyoxylate + Hydrogen peroxide (R00475, EC 1.1.3.15). Catalysed by glycolate dehydrogenase FAD-linked subunit: Cyast_2224; glycolate dehydrogenase FAD-binding subunit: Cyast_0515; glycolate dehydrogenase iron-sulfur subunit: Cyast_0419.
- Glycine <=> L-Serine. 5,10-Methylenetetrahydrofolate + Glycine + H2O <=> Tetrahydrofolate + L-Serine (R00945, EC 2.1.2.1). Catalysed by glycine hydroxymethyltransferase: Cyast_0359.
- D-Glycerate <=> 3-Phospho-D-glycerate. ATP + D-Glycerate <=> ADP + 3-Phospho-D-glycerate (R01514, EC 2.7.1.31). Catalysed by D-glycerate 3-kinase: Cyast_2809.
- Glycine <=> Ammonia. Glycine + Tetrahydrofolate + NAD+ <=> 5,10-Methylenetetrahydrofolate + Ammonia + CO2 + NADH + H+ (R01221, EC 1.4.1.27). Catalysed by glycine cleavage system P protein (glycine dehydrogenase): Cyast_2111; dihydrolipoyl dehydrogenase: Cyast_2258; glycine cleavage system T protein (aminomethyltransferase): Cyast_1000; glycine cleavage system H protein: Cyast_0136.
- Chorismate <=> 4-Hydroxybenzoate. 4-Hydroxybenzoate + Pyruvate <=> Chorismate (R01302, EC 4.1.3.40). Catalysed by chorismate lyase: Cyast_2555.
- 4-Hydroxybenzoate + all-trans-Polyprenyl diphosphate <=> 4-Hydroxy-3-polyprenylbenzoate. all-trans-Polyprenyl diphosphate + 4-Hydroxybenzoate <=> 4-Hydroxy-3-polyprenylbenzoate + Diphosphate (R05000, EC 2.5.1.39). Catalysed by 4-hydroxybenzoate polyprenyltransferase: Cyast_1093.
- D-Fructose 6-phosphate <=> D-Mannose 6-phosphate. D-Mannose 6-phosphate <=> D-Fructose 6-phosphate (R00772, EC 5.3.1.8). Catalysed by mannose-6-phosphate isomerase: Cyast_1406, Cyast_1794.
- D-Mannose 6-phosphate <=> D-Mannose 1-phosphate (R01818, EC 5.4.2.8). Catalysed by mannose-1-phosphate guanylyltransferase / phosphomannomutase: Cyast_1474.
- D-Mannose 1-phosphate <=> GDP-mannose. GTP + D-Mannose 1-phosphate <=> Diphosphate + GDP-mannose (R00885, EC 2.7.7.13). Catalysed by mannose-1-phosphate guanylyltransferase: Cyast_2628; mannose-1-phosphate guanylyltransferase: Cyast_2313; mannose-1-phosphate guanylyltransferase / phosphomannomutase: Cyast_1474.
- Uroporphyrinogen III <=> Precorrin 2. 2 S-Adenosyl-L-methionine + Uroporphyrinogen III <=> 2 S-Adenosyl-L-homocysteine + Precorrin 2 (R03194, EC 2.1.1.107). Catalysed by uroporphyrin-III C-methyltransferase: Cyast_1805, Cyast_2761.
